Metabolic pathways - Nicotiana tabacum (common tobacco) (part 13 of 15)
KEGG pathway nta01100
Organism: Nicotiana tabacum (common tobacco) (Eukaryotes > Plants > Eudicots > Nightshade family)
Projected from a reference pathway through KEGG orthologs, so not all of it need apply to this organism.

## Further reactions
1D-myo-Inositol 1,3,4,5-tetrakisphosphate <=> 1D-myo-Inositol 1,3,4-trisphosphate. ATP + 1D-myo-Inositol 1,3,4-trisphosphate <=> ADP + 1D-myo-Inositol 1,3,4,5-tetrakisphosphate (R03428, EC 2.7.1.159). Catalysed by inositol-1,3,4-trisphosphate 5/6-kinase / inositol-tetrakisphosphate 1-kinase: 107764060, 107770443, 107778733, 107785683, 107799749, 107804003, 107813251, 107813668, 107814144, 107815734, 107830477, 107832605; inositol-1,3,4-trisphosphate 5/6-kinase: 107764911, 107785842, 107789898.
D-myo-Inositol 1,4,5-trisphosphate <=> 1D-myo-Inositol 1,4,5,6-tetrakisphosphate. ATP + D-myo-Inositol 1,4,5-trisphosphate <=> ADP + 1D-myo-Inositol 1,4,5,6-tetrakisphosphate (R05800, EC 2.7.1.151). Catalysed by inositol-polyphosphate multikinase: 107774418, 107789213, 107815456, 107822685.
1D-myo-Inositol 1,4,5,6-tetrakisphosphate <=> 1D-myo-Inositol 1,3,4,5,6-pentakisphosphate. ATP + 1D-myo-Inositol 1,4,5,6-tetrakisphosphate <=> ADP + 1D-myo-Inositol 1,3,4,5,6-pentakisphosphate (R05801, EC 2.7.1.151). Catalysed by inositol-polyphosphate multikinase: 107774418, 107789213, 107815456, 107822685.
1D-myo-Inositol 3-phosphate <=> myo-Inositol. ATP + myo-Inositol <=> ADP + 1D-myo-Inositol 3-phosphate (R07279, EC 2.7.1.64). Catalysed by 1D-myo-inositol 3-kinase: 107796636, 107824612.
Agmatine <=> N-Carbamoylputrescine. Agmatine + H2O <=> N-Carbamoylputrescine + Ammonia (R01416, EC 3.5.3.12). Catalysed by agmatine deiminase: 107788430, 107793493.
N-Carbamoylputrescine <=> Putrescine. N-Carbamoylputrescine + H2O <=> Putrescine + CO2 + Ammonia (R01152, EC 3.5.1.53). Catalysed by N-carbamoylputrescine amidase: 107786930, 107790297.
4-Aminobutyraldehyde <=> 4-Aminobutanoate. 4-Aminobutyraldehyde + NADP+ + H2O <=> 4-Aminobutanoate + NADPH + H+ (R01986, EC 1.2.1.3). Catalysed by aldehyde dehydrogenase (NAD+): 107764230, 107766679, 107766867, 107775989, 107777569, 107782067, 107783944, 107794974, 107797234, 107801292, 107801557, 107802760, 107810490, 107823625; aldehyde dehydrogenase family 7 member A1: 107796971, 107816273.
4-Aminobutyraldehyde <=> 4-Aminobutanoate. 4-Aminobutyraldehyde + NAD+ + H2O <=> 4-Aminobutanoate + NADH + H+ (R02549, EC 1.2.1.3). Catalysed by aldehyde dehydrogenase (NAD+): 107764230, 107766679, 107766867, 107775989, 107777569, 107782067, 107783944, 107794974, 107797234, 107801292, 107801557, 107802760, 107810490, 107823625; aldehyde dehydrogenase family 7 member A1: 107796971, 107816273.
Putrescine <=> N-Methylputrescine. S-Adenosyl-L-methionine + Putrescine <=> S-Adenosyl-L-homocysteine + N-Methylputrescine (R01153, EC 2.1.1.53). Catalysed by putrescine N-methyltransferase: PMT4 (107770255), A411 (107771646), PMT (107799425), PMT2 (107799426).
N-Methylputrescine <=> 1-Methylpyrrolinium. N-Methylputrescine + Oxygen + H+ <=> 1-Methylpyrrolinium + Hydrogen peroxide + Ammonia (R04027, EC 1.4.3.21). Catalysed by primary-amine oxidase: 107759078, NtMPO2, 107764910, 107767983, DAO1, 107777119, 107778057, cuAO, 107795029, MPO1, 107813960, 107832319.
Spermidine <=> 1,3-Diaminopropane + 4-Aminobutyraldehyde. Spermidine + Oxygen + H2O <=> 1,3-Diaminopropane + 4-Aminobutyraldehyde + Hydrogen peroxide (R01914, EC 1.5.3.14). Catalysed by polyamine oxidase: 107788770, pao.
Spermidine <=> Putrescine. Spermidine + Oxygen + H2O <=> Putrescine + 3-Aminopropanal + Hydrogen peroxide (R09077, EC 1.5.3.17). Catalysed by polyamine oxidase: 107761719, 107762338, 107775720, 107775961, 107799822, 107800087, 107812697, T361.
3,4-Dihydroxymandelaldehyde <=> 3,4-Dihydroxyphenylethyleneglycol. 3,4-Dihydroxyphenylethyleneglycol + NAD+ <=> 3,4-Dihydroxymandelaldehyde + NADH + H+ (R04880, EC 1.1.1.1). Catalysed by alcohol dehydrogenase: 107765740, 107787411, 107812917, 107827847; S-(hydroxymethyl)glutathione dehydrogenase / alcohol dehydrogenase: 107777450, 107788903, 107791841, 107795210, 107796670, 107800476, 107812182, 107829745; alcohol dehydrogenase class-P: 107765740, 107787411, 107812917, 107827847, 107772756, 107812165, adh (107820706), 107830380.
L-Glutamate 5-semialdehyde <=> L-Glutamate. L-Glutamate 5-semialdehyde + NAD+ + H2O <=> L-Glutamate + NADH + H+ (R00245, EC 1.2.1.88). Catalysed by 1-pyrroline-5-carboxylate dehydrogenase: 107779493, 107786410.
3'-Phosphoadenylyl sulfate <=> Adenylyl sulfate. 3'-Phosphoadenylyl sulfate + H2O <=> Adenylyl sulfate + Orthophosphate (R00508, EC 3.1.3.7). Catalysed by 3'(2'), 5'-bisphosphate nucleotidase: 107765859, 107765898, 107765899, 107767373, 107778010, 107789488, 107800458, 107816525, 107819145; 3'(2'), 5'-bisphosphate nucleotidase / inositol polyphosphate 1-phosphatase: 107771952, 107818321.
alpha-D-Galactose 1-phosphate <=> UDP-alpha-D-galactose. UTP + alpha-D-Galactose 1-phosphate <=> Diphosphate + UDP-alpha-D-galactose (R00502, EC 2.7.7.64). Catalysed by UDP-sugar pyrophosphorylase: 107804078, 107808766.
UDP-L-arabinose <=> UDP-L-arabinofuranose (R09009, EC 5.4.99.30). Catalysed by reversibly glycosylated polypeptide / UDP-arabinopyranose mutase: 107760974, 107761583, 107765349, 107766717, 107774692, 107776097, 107776808, 107780283, 107785845, 107788365, 107789558, 107804720, 107810758, 107814424, 107814566, 107817646, 107823086.
Arabinan <=> L-Arabinose. Arabinan + H2O <=> Arabinan + L-Arabinose (R01762, EC 3.2.1.55). Catalysed by alpha-L-arabinofuranosidase: 107788380, 107799295, 107809578.
UDP-D-galacturonate <=> Pectin. n UDP-D-galacturonate <=> n UDP + Pectin (R05191, EC 2.4.1.43). Catalysed by alpha-1,4-galacturonosyltransferase: 107762218, 107762526, 107765771, 107776423, 107777433, 107781612, 107786084, 107791445, 107793408, 107804064, 107806026, 107812714, 107813751, 107814227, 107814549, 107815094, 107818097, 107819485, 107823417, 107824872, 107827687, 107827810, 107829552, 107832467.
Lactose <=> alpha-D-Glucose + D-Galactose. Lactose + H2O <=> alpha-D-Glucose + D-Galactose (R01678, EC 3.2.1.23). Catalysed by beta-galactosidase: 107783362, 107805179; beta-galactosidase: 107767083, 107787323.
UDP-alpha-D-galactose <=> alpha-D-Galactosyl-(1->3)-1D-myo-inositol. UDP-alpha-D-galactose + myo-Inositol <=> UDP + alpha-D-Galactosyl-(1->3)-1D-myo-inositol (R01192, EC 2.4.1.123). Catalysed by inositol 3-alpha-galactosyltransferase: 107763259, 107771092, 107783847, 107789984, GolS1 (107794006), 107812124, 107814672, GolS (107821202).
alpha-D-Galactosyl-(1->3)-1D-myo-inositol <=> Raffinose. alpha-D-Galactosyl-(1->3)-1D-myo-inositol + Sucrose <=> myo-Inositol + Raffinose (R02411, EC 2.4.1.82). Catalysed by raffinose synthase: 107768816, 107772596, 107773108, 107781493, 107781630, 107810250, 107818824.
Raffinose <=> Sucrose. Raffinose + H2O <=> D-Galactose + Sucrose (R01103, EC 3.2.1.22). Catalysed by alpha-galactosidase: 107769425, 107770900, 107779897, 107793428, 107798945, 107801489, 107830401, 107831499, 107831502.
Raffinose <=> Melibiose. Raffinose + H2O <=> Melibiose + D-Fructose (R02410, EC 3.2.1.26). Catalysed by beta-fructofuranosidase: 107762144, 107762439, 107765510, vi, 107773730, 107773859, Nin88, 107790874, 107798454, 107801926, 107804620, 107807993, Ntbfruc1, 107810155, 107826281, NtINV, 107829669.
Melibiose <=> D-Glucose. Melibiose + H2O <=> D-Galactose + D-Glucose (R01101, EC 3.2.1.22). Catalysed by alpha-galactosidase: 107769425, 107770900, 107779897, 107793428, 107798945, 107801489, 107830401, 107831499, 107831502.
Stachyose <=> D-Gal alpha 1->6D-Gal alpha 1->6D-Glucose. Stachyose + H2O <=> D-Gal alpha 1->6D-Gal alpha 1->6D-Glucose + D-Fructose (R03635, EC 3.2.1.26). Catalysed by beta-fructofuranosidase: 107762144, 107762439, 107765510, vi, 107773730, 107773859, Nin88, 107790874, 107798454, 107801926, 107804620, 107807993, Ntbfruc1, 107810155, 107826281, NtINV, 107829669.
D-Gal alpha 1->6D-Gal alpha 1->6D-Glucose <=> D-Galactose. D-Gal alpha 1->6D-Gal alpha 1->6D-Glucose + H2O <=> D-Galactose + Melibiose (R05549, EC 3.2.1.22). Catalysed by alpha-galactosidase: 107769425, 107770900, 107779897, 107793428, 107798945, 107801489, 107830401, 107831499, 107831502.
Raffinose <=> Stachyose. Stachyose + H2O <=> Raffinose + D-Galactose (R03634, EC 3.2.1.22). Catalysed by alpha-galactosidase: 107769425, 107770900, 107779897, 107793428, 107798945, 107801489, 107830401, 107831499, 107831502.
1-Alkyl-2-acylglycerol <=> 1-Alkyl-2-acylglycerophosphoethanolamine. CDP-ethanolamine + 1-Alkyl-2-acylglycerol <=> CMP + 1-Alkyl-2-acylglycerophosphoethanolamine (R06364, EC 2.7.8.1). Catalysed by ethanolaminephosphotransferase: 107795102, 107817652.
sn-Glycerol 3-phosphate <=> Glycerol. sn-Glycerol 3-phosphate + H2O <=> Glycerol + Orthophosphate (R00841, EC 3.1.3.21). Catalysed by (DL)-glycerol-3-phosphatase: 107785265, 107793310, 107814702.
sn-Glycerol 3-phosphate <=> Glycerone phosphate. sn-Glycerol 3-phosphate + NAD+ <=> Glycerone phosphate + NADH + H+ (R00842, EC 1.1.1.8). Catalysed by glycerol-3-phosphate dehydrogenase (NAD+): 107777922, 107779866, 107785753, 107787268, 107801613, 107823495, 107825208, 107827125.
sn-Glycerol 3-phosphate <=> Glycerol. ATP + Glycerol <=> ADP + sn-Glycerol 3-phosphate (R00847, EC 2.7.1.30). Catalysed by glycerol kinase: 107785720, 107831988.
sn-Glycerol 3-phosphate <=> Glycerone phosphate. sn-Glycerol 3-phosphate + FAD <=> Glycerone phosphate + FADH2 (R00848, EC 1.1.5.3). Catalysed by glycerol-3-phosphate dehydrogenase: 107787799, 107806864.
2-Acetyl-1-alkyl-sn-glycero-3-phosphocholine <=> 1-Organyl-2-lyso-sn-glycero-3-phosphocholine. Acetyl-CoA + 1-Organyl-2-lyso-sn-glycero-3-phosphocholine <=> CoA + 2-Acetyl-1-alkyl-sn-glycero-3-phosphocholine (R03437, EC 2.3.1.67). Catalysed by lysophosphatidylcholine acyltransferase / lyso-PAF acetyltransferase: 107776513, 107807019, JD1 (107825322), 107829878; lysophospholipid acyltransferase: 107766782, 107791382, 107798258, 107823864.
1-Organyl-2-lyso-sn-glycero-3-phosphocholine <=> 1-Radyl-2-acyl-sn-glycero-3-phosphocholine. Acyl-CoA + 1-Organyl-2-lyso-sn-glycero-3-phosphocholine <=> CoA + 1-Radyl-2-acyl-sn-glycero-3-phosphocholine (R03438, EC 2.3.1.23). Catalysed by lysophosphatidylcholine acyltransferase / lyso-PAF acetyltransferase: 107776513, 107807019, JD1, 107829878.
1-Organyl-2-lyso-sn-glycero-3-phosphocholine <=> 1-Radyl-2-acyl-sn-glycero-3-phosphocholine. 1-Radyl-2-acyl-sn-glycero-3-phosphocholine + H2O <=> 1-Organyl-2-lyso-sn-glycero-3-phosphocholine + Carboxylate (R07387, EC 3.1.1.4). Catalysed by secretory phospholipase A2: 107799736, t2pla2; TAG lipase / steryl ester hydrolase / phospholipase A2 / LPA acyltransferase: 107776305, 107786500, 107786666, 107807884.
1,2-Diacyl-sn-glycerol <=> Phosphatidate. ATP + 1,2-Diacyl-sn-glycerol <=> ADP + Phosphatidate (R02240, EC 2.7.1.107). Catalysed by diacylglycerol kinase (ATP): 107759925, 107773804, 107776484, 107783094, 107784031, 107788507, 107801449, 107804352, 107807215, 107808611, 107815988, 107818468, 107818851, 107824111.
1,2-Diacyl-3-beta-D-galactosyl-sn-glycerol <=> 1,2-Diacyl-sn-glycerol. UDP-alpha-D-galactose + 1,2-Diacyl-sn-glycerol <=> UDP + 1,2-Diacyl-3-beta-D-galactosyl-sn-glycerol (R02691, EC 2.4.1.46). Catalysed by 1,2-diacylglycerol 3-beta-galactosyltransferase: 107758934, 107778411, NtMGD1 (107787940), 107796922, 107814929, 107815856.
1,2-Diacyl-sn-glycerol <=> Triacylglycerol. Phospholipid + 1,2-Diacyl-sn-glycerol <=> Lysophospholipid + Triacylglycerol (R05333, EC 2.3.1.158). Catalysed by phospholipid:diacylglycerol acyltransferase: 107768032, 107775478, 107782802, 107789323, 107809139, 107811062, 107815607, 107818243.
1,2-Diacyl-3-beta-D-galactosyl-sn-glycerol <=> Digalactosyl-diacylglycerol. 1,2-Diacyl-3-beta-D-galactosyl-sn-glycerol + UDP-alpha-D-galactose <=> Digalactosyl-diacylglycerol + UDP (R04469, EC 2.4.1.241). Catalysed by digalactosyldiacylglycerol synthase: 107762360, 107763434, dgd1 (107768312), 107778488, 107786634, 107796438, 107800723, 107801677.
1,2-Diacyl-3-beta-D-galactosyl-sn-glycerol <=> 1,2-Diacyl-3-O-[beta-D-galactosyl-(1->6)-beta-D-galactosyl]-sn-glycerol. 2 1,2-Diacyl-3-beta-D-galactosyl-sn-glycerol <=> 1,2-Diacyl-3-O-[beta-D-galactosyl-(1->6)-beta-D-galactosyl]-sn-glycerol + 1,2-Diacyl-sn-glycerol (R04472, EC 2.4.1.184). Catalysed by galactolipid galactosyltransferase: 107760741, 107812522.
(6E)-8-Hydroxygeraniol <=> (6E)-8-Oxogeranial. (6E)-8-Hydroxygeraniol + 2 NADP+ <=> (6E)-8-Oxogeranial + 2 NADPH + 2 H+ (R08499, EC 1.1.1.324). Catalysed by 8-hydroxygeraniol dehydrogenase: SAD4 (107772795), 107773242, 107773552.
Geranyl diphosphate <=> (-)-Camphene. Geranyl diphosphate <=> (-)-Camphene + Diphosphate (R09972, EC 4.2.3.117). Catalysed by (-)-camphene/tricyclene/(4S)-limonene/myrcene synthase: 107785945, 107787835.
delta-Carotene <=> epsilon-Carotene (R07840, EC 5.5.1.18). Catalysed by lycopene epsilon-cyclase: LYCe, 107830918.
3-(Methylthio)propanoate <=> 1,2-Dihydroxy-5-(methylthio)pent-1-en-3-one. 1,2-Dihydroxy-5-(methylthio)pent-1-en-3-one + Oxygen <=> 3-(Methylthio)propanoate + Formate + CO (R07363, EC 1.13.11.53). Catalysed by 1,2-dihydroxy-3-keto-5-methylthiopentene dioxygenase: 107774343, 107793958, 107794003, 107794012, 107815917, 107828443.
Phytic acid <=> 1-Diphosinositol pentakisphosphate. ATP + Phytic acid <=> ADP + 1-Diphosinositol pentakisphosphate (R05799, EC 2.7.4.24). Catalysed by inositol-hexakisphosphate/diphosphoinositol-pentakisphosphate 1-kinase: 107761206, 107816247, 107823876, 107826378.
5-PP-InsP5 <=> 1D-myo-Inositol 1,5-bis(diphosphate) 2,3,4,6-tetrakisphosphate. ATP + 5-PP-InsP5 <=> ADP + 1D-myo-Inositol 1,5-bis(diphosphate) 2,3,4,6-tetrakisphosphate (R08964, EC 2.7.4.24). Catalysed by inositol-hexakisphosphate/diphosphoinositol-pentakisphosphate 1-kinase: 107761206, 107816247, 107823876, 107826378.
Pelargonidin <=> Pelargonidin 3-O-glucoside + UDP. Pelargonidin + UDP-glucose <=> Pelargonidin 3-O-glucoside + UDP (R06534, EC 2.4.1.115). Catalysed by anthocyanidin 3-O-glucosyltransferase: Nt3GT2 (107781346), Nt3GT1 (107822886), 107823155, 107824715.
Lactosylceramide <=> Globotriaosylceramide. H2O + Globotriaosylceramide <=> D-Galactose + Lactosylceramide (R05961, EC 3.2.1.22). Catalysed by alpha-galactosidase: 107769425, 107770900, 107779897, 107793428, 107798945, 107801489, 107830401, 107831499, 107831502.
Globotriaosylceramide <=> Globoside. H2O + Globoside <=> N-Acetyl-D-galactosamine + Globotriaosylceramide (R05963, EC 3.2.1.52). Catalysed by hexosaminidase: 107763291, 107803148, 107820274, 107820709, 107821265, 107824971.
Globoside <=> IV4-alpha-Gal-Gb4Cer. UDP-D-galactose + Globoside <=> UDP + IV4-alpha-Gal-Gb4Cer (R11376, EC 2.4.1.228). Catalysed by lactosylceramide 4-alpha-galactosyltransferase: 107759048, 107761292, 107769309, 107808382.
NORint <=> NOR2 antigen. UDP-D-galactose + NORint <=> UDP + NOR2 antigen (R11377, EC 2.4.1.228). Catalysed by lactosylceramide 4-alpha-galactosyltransferase: 107759048, 107761292, 107769309, 107808382.
GM2 <=> GM1. GM1 + H2O <=> GM2 + D-Galactose (R06010, EC 3.2.1.23). Catalysed by beta-galactosidase: 107767083, 107787323.
GM3 <=> GM2. GM2 + H2O <=> GM3 + N-Acetyl-D-galactosamine (R06004, EC 3.2.1.52). Catalysed by hexosaminidase: 107763291, 107803148, 107820274, 107820709, 107821265, 107824971.
Pectate <=> D-Galacturonate. Pectate + H2O <=> D-Galacturonate + Pectate (R01982, EC 3.2.1.15, 3.2.1.67). Catalysed by polygalacturonase: 107760065, 107761023, 107761604, 107764766, 107767548, 107769105, 107770857, 107771032, 107771627, 107772397, 107773350, 107773351, 107775762, 107776714, 107779414, 107779415, 107780660, 107781693, 107784064, 107785349, 107785770, 107786416, 107786918, 107793811, 107796563, 107799308, 107799310, 107800393, 107802468, 107804016, 107804415, 107805711, 107810362, 107810735, 107811187, 107812006, 107812814, 107817007, 107819629, 107822826, 107822931, 107824130, 107825799, 107825814, 107826142, 107826144; galacturan 1,4-alpha-galacturonidase: 107759446, 107760344, 107769351, 107779331, 107787392, 107788135, 107794859, NPG, 107807351, 107807428, 107817249, 107821133, 107822352, 107829085, 107830702, 107832436, 142173290.
Pectate <=> 4-(4-Deoxy-alpha-D-gluc-4-enuronosyl)-D-galacturonate. Pectate <=> 4-(4-Deoxy-alpha-D-gluc-4-enuronosyl)-D-galacturonate + Pectate (R02361, EC 4.2.2.2). Catalysed by pectate lyase: 107759580, 107761724, 107762739, 107763389, 107764355, 107764788, 107767268, 107767876, 107769299, 107771085, 107772855, 107775129, 107775344, 107776790, 107778084, 107780166, 107780493, 107783470, 107785780, 107786866, 107787860, 107788586, Nt59 (107791572), 107791573, 107791654, 107792008, 107793009, 107794035, 107798776, 107798922, 107802807, 107804209, 107805029, 107806631, 107807472, 107811053, 107814717, 107814732, 107817088, 107820191, 107820192, 107820665, 107823132, 107823432, 107823631, 107825055, 107828150, 107828480, 107832765, 107832766.
Phosphatidylethanolamine <=> Phosphatidate. Phosphatidylethanolamine + H2O <=> Ethanolamine + Phosphatidate (R02051, EC 3.1.4.4). Catalysed by phospholipase D1/2: 107759472, 107760012, 107761687, 107763913, 107764167, 107772442, 107774768, 107775273, PLD1, 107779964, 107780369, 107780633, 107780667, 107782014, 107785085, 107788090, 107790413, 107790804, 107791498, 107792301, 107802388, 107805287, 107811438, 107812789, 107816342, 107817599, 107818230, 107820441, 107820864, 107824503; phospholipase D3/4: 107775107, 107812157.
Phosphatidylethanolamine <=> Phosphatidylserine. Phosphatidylethanolamine + L-Serine <=> Phosphatidylserine + Ethanolamine (R07376, EC 2.7.8.29). Catalysed by phosphatidylserine synthase 2: 107759508, 107768420, 107776034, 107820856.
CDP-diacylglycerol <=> Phosphatidylglycerophosphate. CDP-diacylglycerol + sn-Glycerol 3-phosphate <=> CMP + Phosphatidylglycerophosphate (R01801, EC 2.7.8.5). Catalysed by CDP-diacylglycerol---glycerol-3-phosphate 3-phosphatidyltransferase: 107763451, 107779153, 107790668, 107800940.
Phosphatidylglycerophosphate <=> Phosphatidylglycerol. Phosphatidylglycerophosphate + H2O <=> Phosphatidylglycerol + Orthophosphate (R02029, EC 3.1.3.27). Catalysed by phosphatidylglycerophosphatase: 107786118, 107790298, 107795273.
CDP-diacylglycerol + Phosphatidylglycerol <=> Cardiolipin. Phosphatidylglycerol + CDP-diacylglycerol <=> Cardiolipin + CMP (R02030, EC 2.7.8.41). Catalysed by cardiolipin synthase (CMP-forming): 107805524.
D-Glucose 6-phosphate <=> D-Glucose. ATP + D-Glucose <=> ADP + D-Glucose 6-phosphate (R00299, EC 2.7.1.1). Catalysed by hexokinase: Hxk3, Hxk4b, 107780856, 107787915, Hxk6, Hxk2, Hxk1, 107803594, Hxk1a, Hxk4a, 107816110, 107819667.
D-Glucose 6-phosphate <=> D-Fructose 6-phosphate (R00771, EC 5.3.1.9). Catalysed by glucose-6-phosphate isomerase: 107788918, GPI, 107819267, 107825825.
D-Glucose 6-phosphate <=> 1D-myo-Inositol 3-phosphate (R07324, EC 5.5.1.4). Catalysed by myo-inositol-1-phosphate synthase: 107759316, IPS (107766502), 107795866, 107808474.
Lactosylceramide <=> Glucosylceramide. Lactosylceramide + H2O <=> Glucosylceramide + D-Galactose (R03355, EC 3.2.1.23). Catalysed by beta-galactosidase: 107783362, 107805179; beta-galactosidase: 107767083, 107787323.
Lactosylceramide sulfate <=> Gangliotriaosylceramide-II3 sulfate. Gangliotriaosylceramide-II3 sulfate + H2O <=> Lactosylceramide sulfate + N-Acetyl-D-galactosamine (R12963, EC 3.2.1.52). Catalysed by hexosaminidase: 107763291, 107803148, 107820274, 107820709, 107821265, 107824971.
Glutathione <=> Cys-Gly. Glutathione + H2O <=> Cys-Gly + L-Glutamate (R00494, EC 3.4.19.13). Catalysed by gamma-glutamyltranspeptidase / glutathione hydrolase / leukotriene-C4 hydrolase: 107781774, 107784134, 107789318, 107794792, 107798576.
Cys-Gly <=> Glycine + L-Cysteine. Cys-Gly + H2O <=> L-Cysteine + Glycine (R00899, EC 3.4.11.1, 3.4.11.2). Catalysed by leucyl aminopeptidase: lap2 (107768570), 107801578; aminopeptidase N: 107782212, 107814831.
Glutathione <=> (5-L-Glutamyl)-L-amino acid. Glutathione + L-Amino acid <=> Cys-Gly + (5-L-Glutamyl)-L-amino acid (R01262, EC 2.3.2.2). Catalysed by gamma-glutamyltranspeptidase / glutathione hydrolase / leukotriene-C4 hydrolase: 107781774, 107784134, 107789318, 107794792, 107798576.
(5-L-Glutamyl)-L-amino acid <=> 5-Oxoproline. (5-L-Glutamyl)-L-amino acid <=> 5-Oxoproline + L-Amino acid (R03749, EC 4.3.2.9). Catalysed by gamma-glutamylcyclotransferase, plant: 107779373, 107779408, 107780043, 107789157, 107789186, 107813044.
Glutathione <=> R-S-Glutathione. RX + Glutathione <=> Halide + R-S-Glutathione (R03522, EC 2.5.1.18). Catalysed by glutathione S-transferase: 107759987, parAs (107760143), 107760440, 107760904, 107761212, 107761963, 107762421, 107763456, 107763767, 107763870, 107764067, 107764934, 107765621, 107765700, 107768630, 107769085, 107769090, 107769091, 107769092, 107769388, 107769389, 107769391, 107770509, 107771506, 107771507, 107772392, PARA (107772524), 107775362, 107775363, 107775364, 107776506, 107776507, 107777621, 107777632, 107778458, 107779134, 107779135, APIC (107779283), 107779706, 107779707, 107779708, 107779711, 107779712, 107779739, 107779750, 107782951, C-7 (107782952), 107782987, 107783709, 107784129, 107789271, 107789895, 107790974, 107793760, GST1 (107794811), parB (107795177), 107796058, 107797901, 107798067, 107800866, 107800921, 107800922, 107802218, 107802704, 107806905, 107807101, 107807650, 107808945, ERT1 (107810794), 107813571, 107814292, 107815009, 107816088, 107816353, 107818133, 107819441, 107819594, 107820298, 107821321, 107821964, 107822391, 107823913, PAR-C (107823949), 107823951, 107824401, 107824839, 107825222, 107825375, 107825548, 107825557, 107825577, 107827765, 107831268, 107831270, 107831351, 107831831, 107831833, 107831834; glutathione dehydrogenase/transferase: 107773610, 107777254, DHAR.
R-S-Glutathione <=> R-S-Cysteinylglycine. R-S-Glutathione + H2O <=> R-S-Cysteinylglycine + L-Glutamate (R03916, EC 2.3.2.2). Catalysed by gamma-glutamyltranspeptidase / glutathione hydrolase / leukotriene-C4 hydrolase: 107781774, 107784134, 107789318, 107794792, 107798576.
R-S-Cysteinylglycine <=> S-Substituted L-cysteine. R-S-Cysteinylglycine + H2O <=> S-Substituted L-cysteine + Glycine (R04951, EC 3.4.11.1, 3.4.11.2). Catalysed by leucyl aminopeptidase: lap2, 107801578; aminopeptidase N: 107782212, 107814831.
Glutathione disulfide <=> Glutathione. 2 Glutathione + NADP+ <=> Glutathione disulfide + NADPH + H+ (R00115, EC 1.8.1.7). Catalysed by glutathione reductase (NADPH): GR (107767974), 107777100, 107777121, gor (107817696).
Glutathione disulfide <=> Glutathione. Hydrogen peroxide + 2 Glutathione <=> Glutathione disulfide + 2 H2O (R00274, EC 1.11.1.9). Catalysed by glutathione peroxidase: 107763885, 107767209, 107774241, 107779288, Nt-SubC08 (107784785), 107795121, 107796059, 107798829, 107809063, 107811982, 107813066, 107820597.
Glutathione disulfide <=> Glutathione. 2 Glutathione + ROOH <=> Glutathione disulfide + H2O + ROH (R12578, EC 1.11.1.27). Catalysed by peroxiredoxin 6: 107810138, 107823604.
Paragloboside <=> IV4Gala-nLc4-Cer. UDP-D-galactose + Paragloboside <=> UDP + IV4Gala-nLc4-Cer (R11375, EC 2.4.1.228). Catalysed by lactosylceramide 4-alpha-galactosyltransferase: 107759048, 107761292, 107769309, 107808382.
Dolichyl diphosphate <=> Dolichyl phosphate. Dolichyl diphosphate + H2O <=> Dolichyl phosphate + Orthophosphate (R01004, EC 3.6.1.43). Catalysed by dolichyldiphosphatase: 107762476, 107814276.
Peptide <=> L-Proline. Peptide + H2O <=> L-Proline + Peptide (R00135, EC 3.4.11.5). Catalysed by proline iminopeptidase: 107777517, 107817684.
Pyridoxal <=> Pyridoxal phosphate. Pyridoxal phosphate + H2O <=> Pyridoxal + Orthophosphate (R00173, EC 3.1.3.74). Catalysed by pyridoxal phosphate phosphatase PHOSPHO2: 107764795, psi14B, 107795066, 107808981, 107817132.
P1,P3-Bis(5'-adenosyl) triphosphate <=> ADP. P1,P3-Bis(5'-adenosyl) triphosphate + H2O <=> ADP + AMP (R00187, EC 3.6.1.29). Catalysed by bis(5'-adenosyl)-triphosphatase: 107791024, 107832232.
L-Asparagine <=> L-Aspartate. L-Asparagine + H2O <=> L-Aspartate + Ammonia (R00485, EC 3.5.1.1). Catalysed by L-asparaginase / beta-aspartyl-peptidase: 107770841, 107780184, 107781429, 107788825, 107796626.
Formamide <=> Ammonia. Formamide + H2O <=> Formate + Ammonia (R00524, EC 3.5.1.49). Catalysed by formamidase: 107781569, 107798323.
L-Asparagine <=> L-Aspartate. ATP + L-Aspartate + L-Glutamine + H2O <=> AMP + Diphosphate + L-Asparagine + L-Glutamate (R00578, EC 6.3.5.4). Catalysed by asparagine synthase (glutamine-hydrolysing): 107790669, 107792671, din6 (107794767), 107813403, 107815637, 107817957, 107830560.
ITP <=> IDP. ITP + H2O <=> IDP + Orthophosphate (R00719, EC 3.6.1.5). Catalysed by apyrase: 107771380, 107815554; apyrase: 107764352, 107769955, APY1, 107774476, 107783879, 107786853, 107798219, 107817214.
IDP <=> IMP. IDP + H2O <=> IMP + Orthophosphate (R00961, EC 3.6.1.5). Catalysed by apyrase: 107771380, 107815554; apyrase: 107764352, 107769955, APY1, 107774476, 107783879, 107786853, 107798219, 107817214.
ITP <=> IMP. ITP + H2O <=> IMP + Diphosphate (R00720, EC 3.6.1.66). Catalysed by XTP/dITP diphosphohydrolase: 107767540, 107783471, 107827163.
ITP <=> IDP. ATP + IDP <=> ADP + ITP (R00722, EC 2.7.4.6). Catalysed by nucleoside-diphosphate kinase: 107762688, NDPK2, 107768706, 107771678, 107776175, 107782115, 107790563, 107805583, 107814371, 107816394, 107817868, 107825581, 107829496.
Ethanol <=> Acetaldehyde. Ethanol + NADP+ <=> Acetaldehyde + NADPH + H+ (R00746, EC 1.1.1.2). Catalysed by alcohol dehydrogenase (NADP+): 107767146, 107784687, 107795448, 107798988, 107824577.
Ethanol <=> Acetaldehyde. Ethanol + NAD+ <=> Acetaldehyde + NADH + H+ (R00754, EC 1.1.1.1). Catalysed by alcohol dehydrogenase: 107765740, 107787411, 107812917, 107827847; S-(hydroxymethyl)glutathione dehydrogenase / alcohol dehydrogenase: 107777450, 107788903, 107791841, 107795210, 107796670, 107800476, 107812182, 107829745; alcohol dehydrogenase class-P: 107765740, 107787411, 107812917, 107827847, 107772756, 107812165, adh, 107830380.
2-(alpha-Hydroxyethyl)thiamine diphosphate <=> Acetaldehyde. Acetaldehyde + Thiamin diphosphate <=> 2-(alpha-Hydroxyethyl)thiamine diphosphate (R00755, EC 4.1.1.1). Catalysed by pyruvate decarboxylase: 107758965, 107766552, 107772935, 107779126, 107789890, 107811683, NtPDC2 (107814772), PDC (107826075).
Sucrose 6'-phosphate <=> UDP-glucose. UDP-glucose + D-Fructose 6-phosphate <=> UDP + Sucrose 6'-phosphate (R00766, EC 2.4.1.14). Catalysed by sucrose-phosphate synthase: 107761563, SPSA (107766133), 107780355, 107785687, 107789345, 107802224, 107805820, SPSC (107826329).
D-Sorbitol <=> D-Fructose. D-Sorbitol + NAD+ <=> D-Fructose + NADH + H+ (R00875, EC 1.1.1.14). Catalysed by L-iditol 2-dehydrogenase: 107773322, 107788914, 107791051, 107798737.
Dolichyl phosphate D-mannose <=> GDP-mannose + Dolichyl phosphate. GDP-mannose + Dolichyl phosphate <=> GDP + Dolichyl phosphate D-mannose (R01009, EC 2.4.1.83). Catalysed by dolichol-phosphate mannosyltransferase: 107792157, 107826242; dolichol phosphate-mannose biosynthesis regulatory protein: 107796588.
D-Ribose <=> D-Ribose 5-phosphate. ATP + D-Ribose <=> ADP + D-Ribose 5-phosphate (R01051, EC 2.7.1.15). Catalysed by ribokinase: 107775815, 107796802.
ADP-ribose <=> D-Ribose 5-phosphate. ADP-ribose + H2O <=> AMP + D-Ribose 5-phosphate (R01054, EC 3.6.1.13, 3.6.1.53). Catalysed by manganese-dependent ADP-ribose/CDP-alcohol diphosphatase: 107766620, 107813486, 107817197, 107821971; ADP-ribose/FAD diphosphatase: 107813369, 107829675.
L-Asparagine <=> 3-Cyano-L-alanine. L-Asparagine <=> 3-Cyano-L-alanine + H2O (R01267, EC 3.5.5.4, 4.2.1.65). Catalysed by beta-cyano-L-alanine hydratase/nitrilase: NIT4A, 107812524, NIT4B.
Nicotinamide-beta-riboside <=> Nicotinamide. Nicotinamide-beta-riboside + H2O <=> Nicotinamide + D-Ribose (R01273, EC 3.2.2.3). Catalysed by uridine nucleosidase: 107760420, 107812569, 107821050, 107829326, 107829476.
2-Oxosuccinamate <=> Oxaloacetate. 2-Oxosuccinamate + H2O <=> Oxaloacetate + Ammonia (R00348, EC 3.5.1.3). Catalysed by omega-amidase: 107771474, 107799733, 107807328, 107807526, 107817427, 107821944, 107831154.
Phenyllactate <=> Phenylpyruvate. Phenyllactate + NAD+ <=> Phenylpyruvate + NADH + H+ (R01370, EC 1.1.1.237). Catalysed by hydroxyphenylpyruvate reductase: 107815351, 107815507.
Phenyllactate <=> Phenylpyruvate. Phenyllactate + NADP+ <=> Phenylpyruvate + NADPH + H+ (R01371, EC 1.1.1.237). Catalysed by hydroxyphenylpyruvate reductase: 107815351, 107815507.
Acyl-[acyl-carrier protein] <=> trans-2,3-Dehydroacyl-[acyl-carrier protein]. Acyl-[acyl-carrier protein] + NADP+ <=> trans-2,3-Dehydroacyl-[acyl-carrier protein] + NADPH + H+ (R01404, EC 1.3.1.10, 1.3.1.-). Catalysed by enoyl-[acyl-carrier protein] reductase I: 107769328, 107777990, enr-T2, 107781379, 107798520, enr-T1; mitochondrial enoyl-[acyl-carrier protein] reductase / trans-2-enoyl-CoA reductase: 107764114, 107769029, 107769030, 107796853, 107828176, 142172722, 142172838.
1,4-beta-D-Xylan <=> D-Xylose. D-Xylose + 1,4-beta-D-Xylan <=> 1,4-beta-D-Xylan + H2O (R01433, EC 3.2.1.37). Catalysed by xylan 1,4-beta-xylosidase: 107764751, 107767521, 107804318, 107815484, 107816752, 107820286, 107824131, 107830518.
D-Xylose <=> D-Xylulose (R01432, EC 5.3.1.5). Catalysed by xylose isomerase: 107761872, 107803724.
